2702.149 (emmamglass/bacterialvaginosis_interactions): Biosynthesis of unsaturated fatty acids
Organism: Gardnerella vaginalis
11 reactions and 2 genes.
The model file names no subsystems; reactions are grouped by the subsystem or pathway that their identifiers have in BiGG, VMH, KEGG or MetaCyc, so a group may be only a fragment of its pathway.
Identifiers like dwd:DSCW_59060 are KEGG genes, often of other species, which seem to stand in for this genome's matching genes.

1. rxn07573 (rxn07573_c), EC 1.1.1.-
   3-Oxostearoyl-CoA + NADPH + H+ <-> 3-Hydroxystearoyl-CoA + NADP  (cytosol)
   Genes: dwd:DSCW_59060

2. rxn11714 (rxn11714_c), EC 3.1.2.2
   (5Z,8Z,11Z,14Z,17Z)-Icosapentaenoyl-CoA + H2O -> Eicosapentaenoic acid + CoA + H+  (cytosol)
   Genes: sper:EW093_07135

3. rxn11717 (rxn11717_c), EC 3.1.2.2
   8,11,14-Icosatrienoyl-CoA + H2O -> 8,11,14-Icosatrienoate + CoA + H+  (cytosol)
   Genes: sper:EW093_07135

4. Arachidoyl-Coa Hydrolase (rxn25713_c), EC 3.1.2.2
   Icosanoyl-CoA + H2O -> Arachidic acid + CoA + H+  (cytosol)
   Genes: sper:EW093_07135

5. Oleoyl-CoA hydrolase (rxn33702_c), EC 3.1.2.-, 3.1.2.2
   Oleoyl-CoA + H2O -> Oleate + CoA + H+  (cytosol)
   Genes: sper:EW093_07135

6. rxn11713 (rxn11713_c), EC 3.1.2.2
   alpha-Linolenoyl-CoA + H2O -> Linolenate + CoA + H+  (cytosol)
   Genes: sper:EW093_07135

7. Stearoyl-CoA hydrolase (rxn25709_c), EC 3.1.2.2
   strcoa + H2O -> ocdca + CoA + H+  (cytosol)
   Genes: sper:EW093_07135

8. rxn11715 (rxn11715_c), EC 3.1.2.2
   (4Z,7Z,10Z,13Z,16Z,19Z)-Docosahexaenoyl-CoA + H2O -> Docosahexaenoic acid + CoA + H+  (cytosol)
   Genes: sper:EW093_07135

9. LINOLEOYL-RXN (rxn37686_c), EC 3.1.2.-, 3.1.2.2
   Linoleoyl-CoA + H2O -> Linoleate + CoA + H+  (cytosol)
   Genes: sper:EW093_07135

10. rxn11716 (rxn11716_c), EC 3.1.2.2
   gamma-Linolenoyl-CoA + H2O -> Gamolenic acid + CoA + H+  (cytosol)
   Genes: sper:EW093_07135

11. R08183 (rxn33728_c), EC 3.1.2.2
   Arachidonyl-CoA + H2O -> Arachidonate + CoA + H+  (cytosol)
   Genes: sper:EW093_07135

Genes: dwd:DSCW_59060, sper:EW093_07135